purine deoxyribonucleosides salvage in Phocaeicola vulgatus ATCC 8482
Subsystem of Generated by homology with MetaCyc database (JunGeng/Microbiota-D3), a genome-scale metabolic model of Phocaeicola vulgatus ATCC 8482. It holds 3 reactions and 3 genes.

1. dGMP kinase;deoxyguanylate kinase (GMKALT-RXN), EC 2.7.4.13, 2.7.4.12
   ATP + dGMP <=> ADP + dGDP  (system)
   Genes: gmk [WP_005839220.1]

2. dGDP kinase (DGDPKIN-RXN), EC 2.7.4.6
   ATP + dGDP => ADP + dGTP  (system)
   Genes: BVU_RS08550 [WP_005839600.1] or ndk [WP_005840793.1]

3. dADP kinase (DADPKIN-RXN), EC 2.7.4.6
   ATP + dADP => ADP + dATP  (system)
   Genes: ndk [WP_005840793.1]

Genes: gmk, BVU_RS08550, ndk